bsub (cdanielmachado/carveme), a genome-scale metabolic model of Bacillus subtilis subsp. subtilis str. 168: subsystems with one or two reactions
The model file names no subsystems; reactions are grouped by the subsystem or pathway that their identifiers have in BiGG, VMH, KEGG or MetaCyc, so a group may be only a fragment of its pathway.

Alternate Carbon
- H+ + L-Lactaldehyde + Nicotinamide adenine dinucleotide phosphate - reduced <-> 1,3-Propanediol + Nicotinamide adenine dinucleotide phosphate in the cytosol. 1,3-propanediol dehydrogenase, encoded by bdhJ [BSU31370].
- D-Mannose <-> D-Glucose in the cytosol. Manose epimerase, no gene assigned.

Alternate Carbon and Nitrogen source, Dipeptide Metabolism
- 5-Amino-2-oxopentanoate <-> 1-Pyrroline-2-carboxylate + H2O + H+ in the cytosol. 1 Pyrroline 2 carboxylate cyclation, no gene assigned.
- Glycylglycine + H2O -> 2 Glycine in the cytosol. Hydrolysis of glycylycine for uptake, encoded by pepA [BSU32050].

Alternate Carbon and Nitrogen source, D Amino acids Metabolism
- 1-Pyrroline-2-carboxylate + 2 H+ + Nicotinamide adenine dinucleotide phosphate - reduced -> Nicotinamide adenine dinucleotide phosphate + L-Proline in the cytosol. Delta1 piperideine 2 carboxylate reductase, no gene assigned.
- Flavin adenine dinucleotide oxidized + H2O + D-Ornithine -> 5-Amino-2-oxopentanoate + Flavin adenine dinucleotide reduced + Ammonium in the cytosol. D Amino acid dehydrogenase  orn D, no gene assigned.

Ubiquinone and other terpenoid-quinone biosynthesis
- 2-Oxoglutarate + H+ + Isochorismate <-> 2-Succinyl-6-hydroxy-2,4-cyclohexadiene-1-carboxylate + CO2 + Pyruvate in the cytosol. 2 succinyl 6 hydroxy 2 4 cyclohexadiene 1 carboxylate synthase (EC 2.2.1.9, 2.5.1.64, 4.1.1.71, 4.1.3.-, 4.2.99.20), encoded by menD [BSU30820].

Aromatic Acid Breakdown
- 4-Hydroxyphenylacetaldehyde + H2O + Nicotinamide adenine dinucleotide <-> 4-Hydroxyphenylacetate + 2 H+ + Nicotinamide adenine dinucleotide - reduced in the cytosol. Aldehyde dehydrogenase  4 hydroxyphenylacetaldehyde  NAD (EC 1.2.1.53), encoded by ywdH [BSU37960].

Alternate Carbon and Nitrogen source, Hydroxy proline metabolism
- Trans 4 Hydroxy L proline <-> Cis 4 Hydroxy D proline in the cytosol. 4 hydroxyproline epimerase, no gene assigned.

Alternate Carbon, Butanediol Metabolism
- R Acetoin + Coenzyme A + Nicotinamide adenine dinucleotide -> Acetaldehyde + Acetyl-CoA + H+ + Nicotinamide adenine dinucleotide - reduced in the cytosol. Acetoin dehydrogenase, encoded by yugF [BSU31420] or (acuA [BSU29690] and acuB [BSU29700] and acuC [BSU29710]) or (acoA [BSU08060] and acoB [BSU08070] and acoC [BSU08080] and acoL [BSU08090]).

Pyruvate Met
- Acetyl phosphate + H2O -> Acetate + H+ + Phosphate in the cytosol. Acylphosphatase (2) (EC 3.6.1.7), encoded by acyP [BSU07640].

Nucleotides
- ADPglucose + H2O -> AMP + D-Glucose 1-phosphate + 2 H+ in the cytosol. ADPglucose diphosphatase (EC 3.6.1.13, 3.6.1.21, 3.6.1.9), no gene assigned.
- ATP + H+ + Sulfate -> Adenosine 5'-phosphosulfate + Diphosphate in the cytosol. Sulfate adenylyltransferase (EC 2.7.7.4), encoded by sat [BSU15590].

aminophosphonate metabolism
- 2-Aminoethylphosphonate + Pyruvate -> Phosphonoacetaldehyde + L-Alanine + H+ in the cytosol. 2 aminoethylphosphonate pyruvate transaminase (EC 2.6.1.37), no gene assigned.

Purine metabolism (De novo)
- 5-amino-1-(5-phospho-D-ribosyl)imidazole + ATP + CO2 + H2O -> 5-amino-1-(5-phospho-D-ribosyl)imidazole-4-carboxylate + ADP + 2 H+ + Phosphate in the cytosol. Phosphoribosylaminoimidazole carboxylase  ATP dependent, encoded by purE [BSU06420] and purK [BSU06430].

Stickland Reaction
- 2-Oxoglutarate + D-Alanine <-> D-Glutamate + Pyruvate in the cytosol. D-alanine transaminase (EC 2.6.1.21), encoded by dat [BSU09670].

Redox Metabolism
- Formaldehyde + H2O + Nicotinamide adenine dinucleotide -> Formate + 2 H+ + Nicotinamide adenine dinucleotide - reduced in the cytosol. Aldehyde dehydrogenase  formaldehyde  NAD (EC 1.2.1.46), encoded by dhaS [BSU19310] or aldY [BSU38830] or aldX [BSU39860] or yycR [BSU40250].
- Ethanolamine + Reduced FMN + O2 -> Acetaldehyde + FMN C17H19N4O9P + Nitrite + 6 H+ in the cytosol. Nitronate Monooxygenase, encoded by yrpB [BSU26800].

Lysine degradation
- H2O + (S)-Methylmalonate semialdehyde + Nicotinamide adenine dinucleotide <-> 2 H+ + Methylmalonate + Nicotinamide adenine dinucleotide - reduced in the cytosol. ALDH_1, no gene assigned.
- Acetoacetate + Butanoyl-CoA -> Acetoacetyl-CoA + Butyrate (n-C4:0) in the cytosol. BUTCT2, encoded by yodR [BSU19720].

Sulfur metabolism
- Adenosine 5'-phosphosulfate + Reduced thioredoxin -> AMP + 2 H+ + Sulfite + Oxidized thioredoxin in the cytosol. Adenosine 5'-phosphosulfate reductase; (EC 1.8.4.10), encoded by cysH [BSU15570].
- Oxidized glutathione + Hydrogen sulfide + Sulfite -> 2 Reduced glutathione + Thiosulfate in the cytosol. Thiosulfate Reductase (EC 2.8.1.3), no gene assigned.

Aromatic Compound degradation
- Coenzyme A + 4 H+ + O-Succinylbenzoyl-CoA <-> Benzoyl-CoA + Succinyl-CoA in the cytosol. Benzoylsuccinyl-CoA thiolase, no gene assigned.
- Benzoate + 4 H+ + Succinyl-CoA <-> Benzoyl-CoA + Succinate in the cytosol. Succinyl:benzoate CoA transferase, no gene assigned.

Phenylalanine, tyrosine and tryptophan biosynthesis
- 3-(4-Hydroxyphenyl)pyruvate + H+ <-> 4-Hydroxyphenylacetaldehyde + CO2 in the cytosol. C4HP, encoded by yurZ [BSU32720].

ROS Detoxification
- 2 Hydrogen peroxide -> 2 H2O + O2 in the cytosol. Catalase (EC 1.11.1.21, 1.11.1.6), encoded by katA [BSU08820] or xpdC [BSU12490] or katX [BSU38630] or katE [BSU39050].
- 2 H+ + 2 Superoxide anion -> Hydrogen peroxide + O2 in the cytosol. Superoxide dismutase (EC 1.15.1.1), encoded by sodF [BSU19330] or sodA [BSU25020] or (sodF [BSU19330] and sodC [BSU19400]).

Other function
- Choline + Flavin adenine dinucleotide oxidized -> Betaine aldehyde + Flavin adenine dinucleotide reduced in the cytosol. Choline dehydrogenase  FAD dependent (EC 1.1.99.1), encoded by gbsB [BSU31050].

Alternate Carbon and Nitrogen source, Ectoine Metabolism
- L-2,4-Diaminobutanoate + 2-Oxoglutarate + H+ <-> L-Aspartate 4-semialdehyde + L-Glutamate in the cytosol. DABA aminotransferase, encoded by yodT [BSU19740].

Folate biosynthesis
- 4-aminobenzoate-glutamate + H2O + H+ <-> 4-Aminobenzoate + D-Glutamate in the cytosol. DACL, no gene assigned.
- Dihydroneopterin -> 2 Amino 4 hydroxy 6 hydroxymethyl 7 8 dihydropteridine + Glycolaldehyde in the cytosol. Dihydroneopterin aldolase, encoded by folB [BSU00780].

Other Amino Acid Metabolism
- D-Alanine + H2O + O2 -> Hydrogen peroxide + Ammonium + Pyruvate in the cytosol. D amino acid oxidase (EC 1.4.3.19, 1.4.3.3), encoded by thiO [BSU11670].

Energy Production and Conversion
- Flavin adenine dinucleotide reduced + Menaquinone 7 -> Flavin adenine dinucleotide oxidized + Menaquinol 7 in the cytosol. FADH2 dehydrogenase (menaquinone 7 as acceptor), encoded by (ndhF [BSU01830] and ydiL [BSU06010]) or (ndhF [BSU01830] and ybcC [BSU01845] and ybcI [BSU01880]).

Energy Metabolism
- Flavin adenine dinucleotide reduced + Menaquinone 8 -> Flavin adenine dinucleotide oxidized + Menaquinol 8 in the cytosol. Menaquinone:FAD oxidoreductase, encoded by etfB [BSU28530] or (etfA [BSU28520] and fadF [BSU37180]).

Beta oxidation of unsaturated fatty acids
- Coenzyme A + Flavin adenine dinucleotide oxidized + H2O + Nicotinamide adenine dinucleotide + Octadecenoyl-CoA (n-C18:1CoA) -> Acetyl-CoA + Flavin adenine dinucleotide reduced + H+ + Hexadecenoyl-CoA (n-C16:1CoA) + Nicotinamide adenine dinucleotide - reduced in the cytosol. FAD_14, no gene assigned.

Formaldehyde Metabolism
- 2 Formaldehyde + H2O -> Formate + H+ + Methanol in the cytosol. Formaldehyde dismutase, encoded by yycR [BSU40250].

Methane metabolism
- Formate + Nicotinamide adenine dinucleotide -> CO2 + Nicotinamide adenine dinucleotide - reduced in the cytosol. Formate dehydrogenase (EC 1.2.1.2), encoded by (yjgC [BSU12160] and fdhD [BSU36710]) or (yoaE [BSU18570] and fdhD [BSU36710]) or (yrhE [BSU27220] and fdhD [BSU36710]).

Oxidoreduction of electron transfer metabolites
- Formate + Nicotinamide adenine dinucleotide phosphate -> CO2 + Nicotinamide adenine dinucleotide phosphate - reduced in the cytosol. FORMATE-DEHYDROGENASE-NADP+-RXN, encoded by yyaE [BSU40930].

Photosynthesis
- 2 Reduced ferredoxin + H+ + Nicotinamide adenine dinucleotide phosphate <-> 2 Oxidized ferredoxin + Nicotinamide adenine dinucleotide phosphate - reduced in the cytosol. Ferredoxin---NADP+ reductase (EC 1.18.1.2), encoded by fldP [BSU14170].

Teichoic acid biosynthesis
- CTP + Glycerol 3-phosphate + H+ -> CDPglycerol + Diphosphate in the cytosol. Glycerol-3-phosphate cytidylyltransferase (EC 2.7.7.39), encoded by tagD [BSU35740].

Galactose metabolism
- Alpha-D-Galactose 1-phosphate + H+ + UTP <-> Diphosphate + UDPgalactose in the cytosol. Galactose 1 phosphate uridylyltransferase (EC 2.7.7.10, 2.7.7.64), encoded by galT [BSU38190].

One carbon pool by folate
- S Aminomethyldihydrolipoylprotein CH6NS2X + 5,6,7,8-Tetrahydrofolate -> Dihydrolipolprotein H2S2X + 5,10-Methylenetetrahydrofolate + Ammonium in the cytosol. Glycine cleavage complex (EC 2.1.2.10), encoded by gcvT [BSU24570].

Putative Transporters
- D-Glucarate [extracellular space] + H+ [extracellular space] -> D-Glucarate [cytosol] + H+ [cytosol]. D-glucarate transport via proton symport, reversible, encoded by gudP [BSU02480].

Amino acid metabolism: Alanine, Aspartate and Glutamate metabolism
- 2-Oxoglutarate + 2 Reduced ferredoxin + L-Glutamine + 2 H+ -> 2 Oxidized ferredoxin + 2 L-Glutamate in the cytosol. Glutamate synthase (ferredoxin), encoded by yerD [BSU06590].

Cholesterol metabolism
- Acetoacetyl-CoA + Acetyl-CoA + H2O -> Coenzyme A + H+ + Hydroxymethylglutaryl CoA in the cytosol. Hydroxymethylglutaryl CoA synthase (EC 2.3.3.10), encoded by pksG [BSU17150].

Terpenoid backbone biosynthesis
- Hydroxymethylglutaryl CoA -> Acetoacetate + Acetyl-CoA in the cytosol. Hydroxymethylglutaryl-CoA lyase (EC 4.1.3.4), encoded by ldeG [BSU18230].

ICIT transport
- H+ [extracellular space] + Isocitrate [extracellular space] -> H+ [cytosol] + Isocitrate [cytosol]. Isocitrate transport inout via proton symport, encoded by citM [BSU07610].

Fatty acid elongation
- Acetyl-CoA + 20 H+ + 7 Malonyl CoA + 14 Nicotinamide adenine dinucleotide phosphate - reduced -> 7 CO2 + 8 Coenzyme A + 6 H2O + Hexadecanoate (n-C16:0) + 14 Nicotinamide adenine dinucleotide phosphate in the cytosol. B-ketoacyl synthetase (palmitate, n-C16:0) (EC 2.3.1.41, 2.3.1.85), encoded by pksF [BSU17140] or (ycsD [BSU04030] and fabF [BSU11340] and fabI [BSU11720] and fabD [BSU15900] and fabG [BSU15910]) or (fabL [BSU08650] and fabHB [BSU10170] and fabF [BSU11340] and fabD [BSU15900] and fabG [BSU15910] and fabZ [BSU36370]).

Channel-type facilitator
- H+ [extracellular space] + Potassium [cytosol] -> H+ [cytosol] + Potassium [extracellular space]. Potassium transport out via proton antiport, encoded by mrpA [BSU31600] or mrpB [BSU31610] or mrpC [BSU31620] or mrpD [BSU31630] or mrpF [BSU31650] or mrpG [BSU31660].
- Zinc [extracellular space] -> Zinc [cytosol]. Cation Diffusion Facilitator (Cdf) Tcdb:2.A.4.2.3, encoded by mneP [BSU05470] or sapB [BSU06650].

Membrane Metabolism
- ATP + (R)-3-Hydroxybutanoate + 2 L-Lysine + 2 Nicotinamide adenine dinucleotide phosphate + 3.5 O2 + Octanoyl-CoA (n-C8:0CoA) + Salicylate + L-Serine -> ADP + Carboxymycobactin T (R=8 carbon, final carbon is carboxyl group) + CO2 + Coenzyme A + 5 H2O + 2 H+ + 2 Nicotinamide adenine dinucleotide phosphate - reduced + Phosphate in the cytosol. MCBTS3, encoded by srfAD [BSU03520].

Cysteine and methionine metabolism
- L-Methionine <-> D-Methionine in the cytosol. METRR, encoded by racX [BSU34430].

1 2 Propanediol Catabolism
- Coenzyme A + Nicotinamide adenine dinucleotide + Propanal -> H+ + Nicotinamide adenine dinucleotide - reduced + Propanoyl-CoA in the cytosol. Methylmalonate-semialdehyde dehydrogenase (propanol) (EC 1.2.1.87), encoded by iolA [BSU39760].

Inositol Metabolism
- Coenzyme A + Malonate semialdehyde + Nicotinamide adenine dinucleotide -> Acetyl-CoA + CO2 + Nicotinamide adenine dinucleotide - reduced in the cytosol. Methylmalonate-semialdehyde dehydrogenase (malonic semialdehyde) (EC 1.2.1.18, 1.2.1.27), encoded by iolA [BSU39760].

Nicotinate and nicotinamide metabolism
- H+ + Nicotinate + 5-Phospho-alpha-D-ribose 1-diphosphate <-> Nicotinate D-ribonucleotide + Diphosphate in the cytosol. NAPRTase (rev) (EC 2.4.2.11), encoded by pncB [BSU31750].

NAD Metabolism
- H2O + NMN -> Phosphate + N Ribosylnicotinamide in the cytosol. Nicotinamide ribonucleotide phosphohydrolase (EC 3.1.3.-, 3.1.3.5), encoded by mncR [BSU09190].
- Phosphate + N Ribosylnicotinamide <-> H+ + Nicotinamide + Alpha-D-Ribose 1-phosphate in the cytosol. Purine nucleoside phosphorylase (EC 2.4.2.1), encoded by deoD [BSU19630] or pupG [BSU23490].

Biomass and maintenance functions
- ATP + H2O -> ADP + H+ + Phosphate in the cytosol. Nucleoside-triphosphatase (ATP) (EC 3.6.1.15, 3.6.1.3, 3.6.1.5, 3.6.1.8, 3.6.3.1, 3.6.3.10, 3.6.3.11, 3.6.3.12, 3.6.3.14, 3.6.3.15, 3.6.3.16, 3.6.3.17, 3.6.3.18, 3.6.3.19, 3.6.3.2, 3.6.3.20, 3.6.3.21, 3.6.3.22, 3.6.3.23, 3.6.3.24, 3.6.3.25, 3.6.3.26, 3.6.3.27, 3.6.3.28, 3.6.3.29, 3.6.3.3, 3.6.3.30, 3.6.3.31, 3.6.3.32, 3.6.3.33, 3.6.3.34, 3.6.3.35, 3.6.3.36, 3.6.3.37, 3.6.3.38, 3.6.3.39, 3.6.3.4, 3.6.3.40, 3.6.3.41, 3.6.3.42, 3.6.3.43, 3.6.3.44, 3.6.3.46, 3.6.3.47, 3.6.3.48, 3.6.3.49, 3.6.3.5, 3.6.3.50, 3.6.3.51, 3.6.3.52, 3.6.3.53, 3.6.3.54, 3.6.3.6, 3.6.3.7, 3.6.3.8, 3.6.3.9, 3.6.4.1, 3.6.4.10, 3.6.4.11, 3.6.4.12, 3.6.4.13, 3.6.4.2, 3.6.4.3, 3.6.4.4, 3.6.4.5, 3.6.4.6, 3.6.4.7, 3.6.4.8, 3.6.4.9), encoded by dnaK [BSU25470].
- ATP + H2O -> ADP + H+ + Phosphate in the cytosol. ATP maintenance requirement (EC 3.6.1.15, 3.6.1.3, 3.6.1.5), no gene assigned.

D-Arginine and D-ornithine metabolism
- Ornithine -> D-Ornithine in the cytosol. ORNR, encoded by racX [BSU34430].

Photorespiration/Glyoxylate Degredation
- H+ + Oxalate -> CO2 + Formate in the cytosol. Oxalate decarboxylase (EC 4.1.1.2), encoded by oxdD [BSU18670] or oxdC [BSU33240].

TCA cycle
- ATP + Bicarbonate + Pyruvate -> ADP + H+ + Oxaloacetate + Phosphate in the cytosol. Pyruvate carboxylase (EC 6.4.1.1), encoded by pycA [BSU14860] or lgeHB [BSU18239] or ldeHA [BSU18240].
- Dihydrolipoamide + Nicotinamide adenine dinucleotide -> H+ + Lipoamide + Nicotinamide adenine dinucleotide - reduced in the cytosol. Pyruvate dehydrogenase (dihydrolipoamide dehydrogenase) reversible (EC 1.8.1.4), encoded by ytfP [BSU30060].

Gluconeogenesis
- H+ + Lipoamide + Pyruvate -> S-Acetyldihydrolipoamide + CO2 in the cytosol. Pyruvate dehydrogenase (lipoamide) (EC 1.2.4.1), no gene assigned.
- S-Acetyldihydrolipoamide + Coenzyme A <-> Acetyl-CoA + Dihydrolipoamide in the cytosol. Pyruvate dehydrogenase (dihydrolipoamide) reversible (EC 2.3.1.12, 2.3.1.168), no gene assigned.

Phosphonate and phosphate metabolism
- Phosphonoacetaldehyde + H2O + H+ + Nicotinamide adenine dinucleotide -> Nicotinamide adenine dinucleotide - reduced + Phosphonoacetate in the cytosol. PHHL2, encoded by ywdH [BSU37960].
- H2O + Phosphonoacetate <-> Acetate + 3 H+ + Phosphate in the cytosol. PHHL, no gene assigned.

Fatty Acid Metabolism
- H2O + Phosphatidyl 1D myo inositol -> 1,2-Diacyl-sn-glycerol (dihexadecanoyl, n-C16:0) + H+ + 1D-myo-Inositol 1-phosphate in the cytosol. PLCD, no gene assigned.

Vitamins and Cofactor Biosynthesis
- D-4'-Phosphopantothenate + CTP + L-Cysteine -> N-((R)-4-Phosphopantothenoyl)-L-cysteine + CDP + H+ + Phosphate in the cytosol. Phosphopantothenate-cysteine ligase (EC 6.3.2.5), encoded by coaBC [BSU15700].

Aromatic Compounds Degradation, Phenylacetyl CoA Catabolom
- H+ + Phenylpyruvate -> CO2 + Phenylacetaldehyde in the cytosol. Phenylpyruvate decarboxylase (EC 4.1.1.-, 4.1.1.43), encoded by padC [BSU34400].

Translation
- Alpha-D-Ribose 5-phosphate + Uracil -> H2O + Pseudouridine 5 phosphate in the cytosol. Pseudouridylate synthase, no gene assigned.

Raffinose Metabolism
- H2O + Raffinose -> D-Fructose + Melibiose in the cytosol. Raffinose hydrolyzing enzyme (EC 3.2.1.26), encoded by sacA [BSU38040].

Pentose and glucuronate interconversions
- ATP + D-Ribulose -> ADP + H+ + D-Ribulose 5-phosphate in the cytosol. D-ribulokinase (D-ribulose) (EC 2.7.1.16, 2.7.1.47), encoded by araB [BSU28790].

PEP-dependent transporter
- Phosphoenolpyruvate [cytosol] + D-Sorbitol [extracellular space] -> Pyruvate [cytosol] + D-Sorbitol 6-phosphate [cytosol]. D-sorbitol transport via PEP:Pyr PTS, encoded by crh [BSU34740].

Glycogen and sucrose metabolism
- H2O + Sucrose 6-phosphate -> Phosphate + Sucrose in the cytosol. Sucrose-phosphate phosphatase (EC 3.1.3.24), encoded by ntdB [BSU10540].

Thiamine metabolism
- H2O + Thiamin -> 4-Amino-5-hydroxymethyl-2-methylpyrimidine + 4-Methyl-5-(2-hydroxyethyl)-thiazole + H+ in the cytosol. Thiaminase (EC 3.5.99.2), encoded by tenA [BSU11650].

Tryptophan metabolism
- 2-Oxoglutarate + L-Tryptophan <-> L-Glutamate + Indolepyruvate in the cytosol. Tryptophan transaminase (EC 2.6.1.27), encoded by ydeF [BSU05180] or yhdR [BSU09570].

Aminosugar metabolism
- H2O + UDP-N-acetyl-D-glucosamine <-> N-Acetyl-D-mannosamine + H+ + UDP in the cytosol. UDP-N-acetyl-D-glucosamine 2-epimerase (Hydrolysis) (EC 3.2.1.183, 5.1.3.14, 5.1.3.7), encoded by mnaA [BSU35660].

UREA CYCLE
- H2O + 2 H+ + Urea -> CO2 + 2 Ammonium in the cytosol. Urease (EC 3.5.1.5), encoded by ureC [BSU36640] and ureB [BSU36650] and ureA [BSU36660].